Methylobacterium_sp__Leaf85_SEED_model (roschlec/phdproject): Glycolysis / Gluconeogenesis
Organism: Methylobacterium sp. Leaf85
23 reactions and 31 genes.
The model file names no subsystems; reactions are grouped by the subsystem or pathway that their identifiers have in BiGG, VMH, KEGG or MetaCyc, so a group may be only a fragment of its pathway.

reaction | equation | compartment | EC | gene rule | PMID
rxn00247_c0: ATP oxaloacetate carboxy lyase transphosphorylatingphosphoenolpyruvate forming | ATP + Oxaloacetate => ADP + CO2 + Phosphoenolpyruvate | cytosol_0 | 4.1.1.49 | fig|1736241.4.peg.3811 | -
rxn00519_c0: ITP oxaloacetate carboxy lyase adding ITP phosphoenolpyruvate forming | Oxaloacetate + ITP <=> CO2 + Phosphoenolpyruvate + IDP | cytosol_0 | 4.1.1.32 | fig|1736241.4.peg.1964 | -
rxn00148_c0: ATP pyruvate 2 O phosphotransferase | ATP + Pyruvate <=> ADP + Phosphoenolpyruvate + H+ | cytosol_0 | 2.7.1.40 | fig|1736241.4.peg.2321 | -
rxn00459_c0: 2 phospho D glycerate hydro lyase phosphoenolpyruvate forming | 2-Phospho-D-glycerate <=> H2O + Phosphoenolpyruvate | cytosol_0 | 4.2.1.11 | fig|1736241.4.peg.913 | -
rxn00305_c0: GTP oxaloacetate carboxy lyase adding GTPphosphoenolpyruvate forming | Oxaloacetate + GTP => CO2 + GDP + Phosphoenolpyruvate | cytosol_0 | 4.1.1.32 | fig|1736241.4.peg.1964 | -
rxn00499_c0: (S)-Lactate:NAD+ oxidoreductase | NAD + L-Lactate <=> NADH + Pyruvate + H+ | cytosol_0 | 1.1.1.27 | fig|1736241.4.peg.2594 or fig|1736241.4.peg.2594 | -
rxn00011_c0: pyruvate thiamin diphosphate acetaldehydetransferase decarboxylating | Pyruvate + TPP + H+ => CO2 + 2-Hydroxyethyl-ThPP | cytosol_0 | 1.2.4.1, 2.2.1.6, 4.1.1.1 | (fig|1736241.4.peg.1443 and fig|1736241.4.peg.1444) or (fig|1736241.4.peg.778 and fig|1736241.4.peg.779) | -
rxn02342_c0: 2-(alpha-Hydroxyethyl)thiamine diphosphate:lipoamide | Lipoamide + 2-Hydroxyethyl-ThPP <=> TPP + S-Acetyldihydrolipoamide | cytosol_0 | 1.2.4.1 | fig|1736241.4.peg.779 and fig|1736241.4.peg.778 | -
rxn01871_c0: acetyl-CoA:enzyme N6-(dihydrolipoyl)lysine S-acetyltransferase | Acetyl-CoA + Dihydrolipoamide <=> CoA + S-Acetyldihydrolipoamide | cytosol_0 | 2.3.1.12 | fig|1736241.4.peg.781 | -
rxn01106_c0: 2-Phospho-D-glycerate 2,3-phosphomutase | 2-Phospho-D-glycerate <=> 3-Phosphoglycerate | cytosol_0 | 5.4.2.1, 5.4.2.11, 5.4.2.12 | fig|1736241.4.peg.4214 or fig|1736241.4.peg.881 or fig|1736241.4.peg.2474 or fig|1736241.4.peg.1505 | -
rxn01100_c0: ATP:3-phospho-D-glycerate 1-phosphotransferase | ATP + 3-Phosphoglycerate <=> ADP + 1,3-Bisphospho-D-glycerate | cytosol_0 | 2.7.2.3 | fig|1736241.4.peg.3390 | -
rxn00781_c0: D-Glyceraldehyde-3-phosphate:NAD+ oxidoreductase(phosphorylating) | NAD + Phosphate + Glyceraldehyde3-phosphate <=> NADH + H+ + 1,3-Bisphospho-D-glycerate | cytosol_0 | 1.2.1.12, 1.2.1.59 | fig|1736241.4.peg.3392 | -
rxn01216_c0: 3 phospho D glycerate 1 2 phosphomutase | H+ + 1,3-Bisphospho-D-glycerate <=> DPG | cytosol_0 | 5.4.2.1, 5.4.2.4 | fig|1736241.4.peg.4134 | -
rxn00782_c0: D-Glyceraldehyde-3-phosphate:NADP+ oxidoreductase(phosphorylating) | NADPH + H+ + 1,3-Bisphospho-D-glycerate => NADP + Phosphate + Glyceraldehyde3-phosphate | cytosol_0 | 1.2.1.13, 1.2.1.59 | fig|1736241.4.peg.3392 | -
rxn00747_c0: D glyceraldehyde 3 phosphate aldose ketose isomerase | Glyceraldehyde3-phosphate <=> Glycerone-phosphate | cytosol_0 | 5.3.1.1 | fig|1736241.4.peg.2539 | -
rxn00543_c0: Ethanol:NAD+ oxidoreductase | NAD + Ethanol <=> NADH + H+ + Acetaldehyde | cytosol_0 | 1.1.1.1, 1.1.1.71 | (fig|1736241.4.peg.1401 or fig|1736241.4.peg.1600 or fig|1736241.4.peg.2766) or (fig|1736241.4.peg.1401 or fig|1736241.4.peg.1600 or fig|1736241.4.peg.2766) | -
rxn00506_c0: Acetaldehyde:NAD+ oxidoreductase | H2O + NAD + Acetaldehyde => NADH + Acetate + 2 H+ | cytosol_0 | 1.2.1.3, 1.2.1.5 | fig|1736241.4.peg.364 | -
rxn00175_c0: Acetate:CoA ligase (AMP-forming) | ATP + CoA + Acetate <=> PPi + AMP + Acetyl-CoA + H+ | cytosol_0 | 6.2.1.1 | fig|1736241.4.peg.1343 or fig|1736241.4.peg.305 or fig|1736241.4.peg.771 or fig|1736241.4.peg.2812 or fig|1736241.4.peg.2174 | -
rxn00704_c0: alpha-D-Glucose 1-phosphate 1,6-phosphomutase | Glucose-1-phosphate <=> D-glucose-6-phosphate | cytosol_0 | 5.4.2.2, 5.4.2.5 | fig|1736241.4.peg.647 | -
rxn01977_c0: alpha-D-Glucose 6-phosphate ketol-isomerase | D-glucose-6-phosphate <=> beta-D-Glucose 6-phosphate | cytosol_0 | 5.1.3.15, 5.3.1.9 | fig|1736241.4.peg.1227 | -
rxn02380_c0: beta-D-Glucose 6-phosphate ketol-isomerase | beta-D-Glucose 6-phosphate <=> D-fructose-6-phosphate | cytosol_0 | 5.3.1.9 | fig|1736241.4.peg.1227 | -
rxn01169_c0: ATP beta D glucose 6 phosphotransferase | ATP + beta-D-Glucose <=> ADP + H+ + beta-D-Glucose 6-phosphate | cytosol_0 | 2.7.1.1, 2.7.1.2 | fig|1736241.4.peg.4284 | -
rxn01171_c0: D glucose 1 epimerase | D-Glucose <=> beta-D-Glucose | cytosol_0 | 5.1.3.3 | fig|1736241.4.peg.2614 | -